D-xylose degradation IV in an organism or community that the file does not name
Subsystem of filtered-Reactions.tbl (DriesClose/Validation-PaRMMoSaHN), a genome-scale metabolic model of an organism or community that the file does not name. It holds 3 reactions and 5 genes.

1. Glycolate:NAD+ oxidoreductase (rxn00512_c0), EC 1.1.1.29
   NAD + Glycolate -> H+ + Glyoxalate + NADH  (cytosol)
   Genes: HFBJIN_05045 or HFBJIN_10075 or HFBJIN_25225

2. D-Glycerate:NAD+ 2-oxidoreductase (rxn01011_c0), EC 1.1.1.29
   NAD + Glycerate <-> H+ + NADH + Hydroxypyruvate  (cytosol)
   Genes: HFBJIN_05045 or HFBJIN_10075 or HFBJIN_25225

3. D-Xylonate hydro-lyase (rxn01753_c0), EC 4.2.1.82
   D-Xylonate -> H2O + 2-Dehydro-3-deoxy-D-xylonate  (cytosol)
   Genes: HFBJIN_08160 or HFBJIN_20810